succinate to cytochrome c oxidase via plastocyanin in Nostoc punctiforme
Subsystem of Nostoc-punctiforme (paromita98/RECONSTRUCTION-OF-GENOME-SCALE-METABOLIC-MODEL), a genome-scale metabolic model of Nostoc punctiforme. It holds 11 reactions and 9 genes.

1. Ferrocytochrome-c:oxygen oxidoreductase, EC 1.9.3.1
   4 H+ + O2 + 4 Cytochrome c2+ → 2 H2O + 4 Cytochrome c3+  (cytosol)
   Genes: (NC_010628_1_2200826_2199153 or NC_010628_1_423077_424759 or NC_010628_1_4443462_4441804 or NC_010628_1_6835194_6836933) and (NC_010628_1_421932_422918 or NC_010628_1_6834041_6835123) and (NC_010628_1_4441576_4440992 or NC_010628_1_6837212_6837706)

2. Plastoquinol:oxidized-plastocyanin oxidoreductase, EC 7.1.1.6, 1.10.9.1
   Plastoquinol-1 + 2 Oxidized plastocyanin → 2 H+ + 2 Reduced plastocyanin + Plastoquinone-1  (cytosol)

3. Plastoquinol:oxidized-plastocyanin oxidoreductase, EC 7.1.1.6, 1.10.9.1
   2 Oxidized plastocyanin + Plastoquinol-9 → 2 H+ + 2 Reduced plastocyanin + Plastoquinone A  (cytosol)

4. plastoquinol-plastocyanin reductase, EC 7.1.1.6, 1.10.9.1
   2 H+ [cytosol] + 2 Oxidized-Plastocyanins [cytosol] + (all-E)-2,3-dimethyl-5-(3,7,11,15,19,23,27,31,35-nonamethyl-2,6,10,14,18,22,26,30,34-hexatricontanonaenyl)-1,4-benzenediol [cytosol] → 4 H+ [extracellular space] + (all-E)-2,3-dimethyl-5-(3,7,11,15,19,23,27,31,35-nonamethyl-2,6,10,14,18,22,26,30,34-hexatricontanonaenyl)-2,5-cyclohexadiene-1-4-dione [cytosol] + 2 Plastocyanin-Reduced [cytosol]

5. plastoquinol-plastocyanin reductase, EC 7.1.1.6, 1.10.9.1
   2 Oxidized-Plastocyanins + plastoquinol A → 4 H+ + Plastoquinone A + 2 Plastocyanin-Reduced  (cytosol)

6. fumarate reductase, EC 1.3.5.1
   Fumarate + Menaquinol 8 → Succinate + Menaquinone 8  (cytosol)
   Genes: NC_010628_1_3432224_3430503

7. fumarate reductase complex (i.e. FRD, involved in anaerobic respiration, repressed in aerobic respiration), EC 1.3.5.1
   Succinate + Ubiquinone-8 → Fumarate + Ubiquinol-8  (cytosol)
   Genes: NC_010628_1_3432224_3430503

8. fumarate reductase, EC 1.3.5.1
   Fumarate + 2-Demethylmenaquinol 8 → Succinate + 2-Demethylmenaquinone 8  (cytosol)
   Genes: NC_010628_1_3432224_3430503

9. Succinic dehydrogenase, EC 1.3.5.1
   Succinate + Ubiquinone-6 → Fumarate + Ubiquinol-6  (cytosol)
   Genes: NC_010628_1_3432224_3430503

10. succinate dehydrogenase (menaquinol 7:0 proton), EC 1.3.5.1
   Fumarate [cytosol] + mql7 [extracellular space] ⇌ Succinate [cytosol] + Menaquinone 7 [extracellular space]
   Genes: NC_010628_1_3432224_3430503

11. succinate dehydrogenase (methylmenaquinol 7: 0proton), EC 1.3.5.1
   Fumarate [cytosol] + methymenaquinol 7 [extracellular space] → Succinate [cytosol] + methylmenaquinone 7 [extracellular space]
   Genes: NC_010628_1_3432224_3430503

Genes: NC_010628_1_2200826_2199153, NC_010628_1_423077_424759, NC_010628_1_4443462_4441804, NC_010628_1_6835194_6836933, NC_010628_1_421932_422918, NC_010628_1_6834041_6835123, NC_010628_1_4441576_4440992, NC_010628_1_6837212_6837706, NC_010628_1_3432224_3430503